# Metabolic pathways - Polaribacter vadi (part 2 of 7)
KEGG pathway pob01100
Organism: Polaribacter vadi (Prokaryotes > Bacteria > Bacteroidota > Polaribacter)
The steps and any description are KEGG's general ones. This genome's genes are matched to them by orthology.

[Lysine biosynthesis, DAP aminotransferase pathway, aspartate => lysine (module M00527, complete in this genome)]
(1) L-Aspartate <=> 4-Phospho-L-aspartate. ATP + L-Aspartate <=> ADP + 4-Phospho-L-aspartate (R00480, EC 2.7.2.4). Catalysed by aspartate kinase: LPB03_12785; bifunctional aspartokinase / homoserine dehydrogenase 1: LPB03_09390, LPB03_13950.
(2) 4-Phospho-L-aspartate <=> L-Aspartate 4-semialdehyde. L-Aspartate 4-semialdehyde + Orthophosphate + NADP+ <=> 4-Phospho-L-aspartate + NADPH + H+ (R02291, EC 1.2.1.11). Catalysed by aspartate-semialdehyde dehydrogenase: LPB03_08150.
(3) L-Aspartate 4-semialdehyde <=> (2S,4S)-4-Hydroxy-2,3,4,5-tetrahydrodipicolinate. L-Aspartate 4-semialdehyde + Pyruvate <=> (2S,4S)-4-Hydroxy-2,3,4,5-tetrahydrodipicolinate + H2O (R10147, EC 4.3.3.7). Catalysed by 4-hydroxy-tetrahydrodipicolinate synthase: LPB03_04450.
(4) (2S,4S)-4-Hydroxy-2,3,4,5-tetrahydrodipicolinate <=> 2,3,4,5-Tetrahydrodipicolinate. 2,3,4,5-Tetrahydrodipicolinate + NAD+ + H2O <=> (2S,4S)-4-Hydroxy-2,3,4,5-tetrahydrodipicolinate + NADH + H+ (R04198, EC 1.17.1.8). Catalysed by 4-hydroxy-tetrahydrodipicolinate reductase: LPB03_05320. Alternatively: 2,3,4,5-Tetrahydrodipicolinate + NADP+ + H2O <=> (2S,4S)-4-Hydroxy-2,3,4,5-tetrahydrodipicolinate + NADPH + H+ (R04199, EC 1.17.1.8). Catalysed by 4-hydroxy-tetrahydrodipicolinate reductase: LPB03_05320.
(5) 2,3,4,5-Tetrahydrodipicolinate <=> LL-2,6-Diaminoheptanedioate. LL-2,6-Diaminoheptanedioate + 2-Oxoglutarate <=> 2,3,4,5-Tetrahydrodipicolinate + L-Glutamate + H2O (R07613, EC 2.6.1.83). Catalysed by LL-diaminopimelate aminotransferase: LPB03_14180.
(6) LL-2,6-Diaminoheptanedioate <=> meso-2,6-Diaminoheptanedioate (R02735, EC 5.1.1.7). Catalysed by diaminopimelate epimerase: LPB03_00040.
(7) meso-2,6-Diaminoheptanedioate <=> L-Lysine. meso-2,6-Diaminoheptanedioate <=> L-Lysine + CO2 (R00451, EC 4.1.1.20). Catalysed by diaminopimelate decarboxylase: LPB03_02515.

[Deoxyribonucleotide biosynthesis, ADP/GDP/CDP/UDP => dATP/dGTP/dCTP/dUTP (module M00053, complete in this genome)]
(1) ADP <=> dADP. dADP + Thioredoxin disulfide + H2O <=> Thioredoxin + ADP (R02017, EC 1.17.4.1). Catalysed by ribonucleoside-diphosphate reductase alpha chain: LPB03_14440; ribonucleoside-diphosphate reductase beta chain: LPB03_14435.
(2) dADP <=> dATP. ATP + dADP <=> ADP + dATP (R01137, EC 2.7.4.6). Catalysed by nucleoside-diphosphate kinase: LPB03_00935.
(3) New starting compound: GDP <=> dGDP. dGDP + Thioredoxin disulfide + H2O <=> GDP + Thioredoxin (R02019, EC 1.17.4.1). Catalysed by ribonucleoside-diphosphate reductase alpha chain: LPB03_14440; ribonucleoside-diphosphate reductase beta chain: LPB03_14435.
(4) dGDP <=> dGTP. ATP + dGDP <=> ADP + dGTP (R01857, EC 2.7.4.6). Catalysed by nucleoside-diphosphate kinase: LPB03_00935.
(5) New starting compound: CDP <=> dCDP. dCDP + Thioredoxin disulfide + H2O <=> Thioredoxin + CDP (R02024, EC 1.17.4.1). Catalysed by ribonucleoside-diphosphate reductase alpha chain: LPB03_14440; ribonucleoside-diphosphate reductase beta chain: LPB03_14435.
(6) dCDP <=> dCTP. ATP + dCDP <=> ADP + dCTP (R02326, EC 2.7.4.6). Catalysed by nucleoside-diphosphate kinase: LPB03_00935.
(7) New starting compound: UDP <=> dUDP. dUDP + Thioredoxin disulfide + H2O <=> Thioredoxin + UDP (R02018, EC 1.17.4.1). Catalysed by ribonucleoside-diphosphate reductase alpha chain: LPB03_14440; ribonucleoside-diphosphate reductase beta chain: LPB03_14435.
(8) dUDP <=> dUTP. ATP + dUDP <=> ADP + dUTP (R02331, EC 2.7.4.6). Catalysed by nucleoside-diphosphate kinase: LPB03_00935.

[Gluconeogenesis, oxaloacetate => fructose-6P (module M00003, complete in this genome)]
(1) Oxaloacetate <=> Phosphoenolpyruvate. ATP + Oxaloacetate <=> ADP + Phosphoenolpyruvate + CO2 (R00341, EC 4.1.1.49). Catalysed by phosphoenolpyruvate carboxykinase (ATP): LPB03_14890.
(2) Phosphoenolpyruvate <=> 2-Phospho-D-glycerate. Reaction R00658 (LPB03_15560), as in step 9 of module M00001.
(3) 2-Phospho-D-glycerate <=> 3-Phospho-D-glycerate. Reaction R01518 (LPB03_02110, LPB03_08925), as in step 8 of module M00001.
(4) 3-Phospho-D-glycerate <=> 3-Phospho-D-glyceroyl phosphate. Reaction R01512 (LPB03_11710), as in step 7 of module M00001.
(5) 3-Phospho-D-glyceroyl phosphate <=> D-Glyceraldehyde 3-phosphate. Reaction R01061 (LPB03_00050, LPB03_03620), as in step 6 of module M00001.
(6) D-Glyceraldehyde 3-phosphate <=> Glycerone phosphate. Reaction R01015 (LPB03_06255), as in step 5 of module M00001.
(7) Glycerone phosphate + D-Glyceraldehyde 3-phosphate <=> D-Fructose 1,6-bisphosphate. Reaction R01068 (LPB03_13615), as in step 4 of module M00001.
(8) D-Fructose 1,6-bisphosphate <=> D-Fructose 6-phosphate. D-Fructose 1,6-bisphosphate + H2O <=> D-Fructose 6-phosphate + Orthophosphate (R00762, EC 3.1.3.11). Catalysed by fructose-1,6-bisphosphatase I: LPB03_12775.

[NAD biosynthesis, tryptophan => quinolinate => NAD (module M00912, complete in this genome)]
(1) L-Tryptophan <=> L-Formylkynurenine. L-Tryptophan + Oxygen <=> L-Formylkynurenine (R00678, EC 1.13.11.11). Catalysed by tryptophan 2,3-dioxygenase: LPB03_12310.
(2) L-Formylkynurenine <=> L-Kynurenine. L-Formylkynurenine + H2O <=> Formate + L-Kynurenine (R01959, EC 3.5.1.9). Catalysed by arylformamidase: LPB03_07335.
(3) L-Kynurenine <=> 3-Hydroxy-L-kynurenine. L-Kynurenine + Oxygen + NADPH + H+ <=> 3-Hydroxy-L-kynurenine + NADP+ + H2O (R01960, EC 1.14.13.9). Catalysed by kynurenine 3-monooxygenase: LPB03_06890.
(4) 3-Hydroxy-L-kynurenine <=> 3-Hydroxyanthranilate. 3-Hydroxy-L-kynurenine + H2O <=> 3-Hydroxyanthranilate + L-Alanine (R02668, EC 3.7.1.3). Catalysed by kynureninase: LPB03_06900.
(5) 3-Hydroxyanthranilate <=> 2-Amino-3-carboxymuconate semialdehyde. 3-Hydroxyanthranilate + Oxygen <=> 2-Amino-3-carboxymuconate semialdehyde (R02665, EC 1.13.11.6). Catalysed by 3-hydroxyanthranilate 3,4-dioxygenase: LPB03_06860.
(6) 2-Amino-3-carboxymuconate semialdehyde <=> Quinolinate. Quinolinate + H2O <=> 2-Amino-3-carboxymuconate semialdehyde (R04293). Non-enzymatic.
(7) Quinolinate <=> Nicotinate D-ribonucleotide. Nicotinate D-ribonucleotide + Diphosphate + CO2 <=> Quinolinate + 5-Phospho-alpha-D-ribose 1-diphosphate (R03348, EC 2.4.2.19). Catalysed by nicotinate-nucleotide pyrophosphorylase (carboxylating): LPB03_01470.
(8) Nicotinate D-ribonucleotide <=> Deamino-NAD+. ATP + Nicotinate D-ribonucleotide <=> Diphosphate + Deamino-NAD+ (R03005, EC 2.7.7.18). Catalysed by nicotinate-nucleotide adenylyltransferase: LPB03_12225.
(9) Deamino-NAD+ <=> NAD+. ATP + Deamino-NAD+ + Ammonia <=> AMP + Diphosphate + NAD+ (R00189, EC 6.3.1.5). Catalysed by NAD+ synthase: LPB03_13485.

[Tryptophan metabolism, tryptophan => kynurenine => 2-aminomuconate (module M00038, complete in this genome)]
(1) L-Tryptophan <=> L-Formylkynurenine. Reaction R00678 (LPB03_12310), as in step 1 of module M00912.
(2) L-Formylkynurenine <=> L-Kynurenine. Reaction R01959 (LPB03_07335), as in step 2 of module M00912.
(3) L-Kynurenine <=> 3-Hydroxy-L-kynurenine. Reaction R01960 (LPB03_06890), as in step 3 of module M00912.
(4) 3-Hydroxy-L-kynurenine <=> 3-Hydroxyanthranilate. Reaction R02668 (LPB03_06900), as in step 4 of module M00912.
(5) 3-Hydroxyanthranilate <=> 2-Amino-3-carboxymuconate semialdehyde. Reaction R02665 (LPB03_06860), as in step 5 of module M00912.
(6) 2-Amino-3-carboxymuconate semialdehyde <=> 2-Aminomuconate semialdehyde. 2-Amino-3-carboxymuconate semialdehyde <=> 2-Aminomuconate semialdehyde + CO2 (R04323, EC 4.1.1.45). Catalysed by aminocarboxymuconate-semialdehyde decarboxylase: LPB03_06855.
(7) 2-Aminomuconate semialdehyde <=> 2-Aminomuconate. 2-Aminomuconate semialdehyde + NAD+ + H2O <=> 2-Aminomuconate + H+ + NADH (R03889, EC 1.2.1.32). Catalysed by aminomuconate-semialdehyde/2-hydroxymuconate-6-semialdehyde dehydrogenase: LPB03_06875.

[Tryptophan biosynthesis, chorismate => tryptophan (module M00023, complete in this genome)]
(1) Chorismate <=> Anthranilate. Chorismate + Ammonia <=> Anthranilate + Pyruvate + H2O (R00985, EC 4.1.3.27). Catalysed by anthranilate synthase component I: LPB03_15080; anthranilate synthase component II: LPB03_15075. Alternatively: Chorismate + L-Glutamine <=> Anthranilate + Pyruvate + L-Glutamate (R00986, EC 4.1.3.27). Catalysed by anthranilate synthase component I: LPB03_15080; anthranilate synthase component II: LPB03_15075.
(2) Anthranilate <=> N-(5-Phospho-D-ribosyl)anthranilate. N-(5-Phospho-D-ribosyl)anthranilate + Diphosphate <=> Anthranilate + 5-Phospho-alpha-D-ribose 1-diphosphate (R01073, EC 2.4.2.18). Catalysed by anthranilate phosphoribosyltransferase: LPB03_15070.
(3) N-(5-Phospho-D-ribosyl)anthranilate <=> 1-(2-Carboxyphenylamino)-1-deoxy-D-ribulose 5-phosphate (R03509, EC 5.3.1.24). Catalysed by phosphoribosylanthranilate isomerase: LPB03_15050.
(4) 1-(2-Carboxyphenylamino)-1-deoxy-D-ribulose 5-phosphate <=> Indoleglycerol phosphate. 1-(2-Carboxyphenylamino)-1-deoxy-D-ribulose 5-phosphate <=> Indoleglycerol phosphate + CO2 + H2O (R03508, EC 4.1.1.48). Catalysed by indole-3-glycerol phosphate synthase: LPB03_15060.
(5) Indoleglycerol phosphate <=> L-Tryptophan. L-Serine + Indoleglycerol phosphate <=> L-Tryptophan + D-Glyceraldehyde 3-phosphate + H2O (R02722, EC 4.2.1.20). Catalysed by tryptophan synthase alpha chain: LPB03_15040; tryptophan synthase beta chain: LPB03_15045.

[Threonine biosynthesis, aspartate => homoserine => threonine (module M00018, complete in this genome)]
(1) L-Aspartate <=> 4-Phospho-L-aspartate. Reaction R00480 (LPB03_12785, LPB03_09390, LPB03_13950), as in step 1 of module M00527.
(2) 4-Phospho-L-aspartate <=> L-Aspartate 4-semialdehyde. Reaction R02291 (LPB03_08150), as in step 2 of module M00527.
(3) L-Aspartate 4-semialdehyde <=> L-Homoserine. L-Homoserine + NAD+ <=> L-Aspartate 4-semialdehyde + NADH + H+ (R01773, EC 1.1.1.3). Catalysed by bifunctional aspartokinase / homoserine dehydrogenase 1: LPB03_09390, LPB03_13950. Alternatively: L-Homoserine + NADP+ <=> L-Aspartate 4-semialdehyde + NADPH + H+ (R01775, EC 1.1.1.3). Catalysed by bifunctional aspartokinase / homoserine dehydrogenase 1: LPB03_09390, LPB03_13950.
(4) L-Homoserine <=> O-Phospho-L-homoserine. ATP + L-Homoserine <=> ADP + O-Phospho-L-homoserine (R01771, EC 2.7.1.39). Catalysed by homoserine kinase: LPB03_09395.
(5) O-Phospho-L-homoserine <=> L-Threonine. O-Phospho-L-homoserine + H2O <=> L-Threonine + Orthophosphate (R01466, EC 4.2.3.1). Catalysed by threonine synthase: LPB03_09400.

[Lycopene biosynthesis, geranylgeranyl-PP => lycopene (module M00097, complete in this genome)]
(1) Geranylgeranyl diphosphate <=> Prephytoene diphosphate. 2 Geranylgeranyl diphosphate <=> Diphosphate + Prephytoene diphosphate (R02065, EC 2.5.1.32). Catalysed by 15-cis-phytoene synthase: LPB03_01835.
(2) Prephytoene diphosphate <=> 15-cis-Phytoene. Prephytoene diphosphate <=> Diphosphate + 15-cis-Phytoene (R04218, EC 2.5.1.32). Catalysed by 15-cis-phytoene synthase: LPB03_01835.
(3) 15-cis-Phytoene <=> 15,9'-dicis-Phytofluene. Reaction R09653. No gene is listed for this step.
(4) 15,9'-dicis-Phytofluene <=> 9,15,9'-tricis-zeta-Carotene. Reaction R09654. No gene is listed for this step.
(5) 9,15,9'-tricis-zeta-Carotene <=> 9,9'-dicis-zeta-Carotene. Reaction R09655. No gene is listed for this step.
(6) 9,9'-dicis-zeta-Carotene <=> 7,9,9'-tricis-Neurosporene. Reaction R09656. No gene is listed for this step.
(7) 7,9,9'-tricis-Neurosporene <=> 7,9,7',9'-tetracis-Lycopene. Reaction R09658. No gene is listed for this step.
(8) 7,9,7',9'-tetracis-Lycopene <=> Lycopene. Reaction R07512. No gene is listed for this step.
(9) From the product of step 2: 15-cis-Phytoene <=> all-trans-Phytofluene. 15-cis-Phytoene + Acceptor <=> all-trans-Phytofluene + Reduced acceptor (R09692, EC 1.3.99.28, 1.3.99.29, 1.3.99.31). Catalysed by phytoene desaturase: LPB03_01830.
(10) all-trans-Phytofluene <=> all-trans-zeta-Carotene. all-trans-Phytofluene + Acceptor <=> all-trans-zeta-Carotene + Reduced acceptor (R04787, EC 1.3.99.28, 1.3.99.29, 1.3.99.31). Catalysed by phytoene desaturase: LPB03_01830.
(11) all-trans-zeta-Carotene <=> all-trans-Neurosporene. all-trans-zeta-Carotene + Reduced acceptor + Oxygen <=> all-trans-Neurosporene + 2 H2O + Acceptor (R04798, EC 1.3.99.26, 1.3.99.28, 1.3.99.31). Catalysed by phytoene desaturase: LPB03_01830.
(12) all-trans-Neurosporene <=> Lycopene. all-trans-Neurosporene + Reduced acceptor + Oxygen <=> Lycopene + Acceptor + 2 H2O (R04800, EC 1.3.99.26, 1.3.99.31). Catalysed by phytoene desaturase: LPB03_01830.

[Guanine ribonucleotide biosynthesis, IMP => GDP,GTP (module M00050, complete in this genome)]
(1) IMP <=> Xanthosine 5'-phosphate. IMP + NAD+ + H2O <=> Xanthosine 5'-phosphate + NADH + H+ (R01130, EC 1.1.1.205). Catalysed by IMP dehydrogenase: LPB03_01680.
(2) Xanthosine 5'-phosphate <=> GMP. ATP + Xanthosine 5'-phosphate + Ammonia <=> AMP + Diphosphate + GMP (R01230, EC 6.3.5.2). Catalysed by GMP synthase (glutamine-hydrolysing): LPB03_06095. Alternatively: ATP + Xanthosine 5'-phosphate + L-Glutamine + H2O <=> AMP + Diphosphate + GMP + L-Glutamate (R01231, EC 6.3.5.2). Catalysed by GMP synthase (glutamine-hydrolysing): LPB03_06095.
(3) GMP <=> GDP. ATP + GMP <=> ADP + GDP (R00332, EC 2.7.4.8). Catalysed by guanylate kinase: LPB03_12230.
(4) GDP <=> GTP. ATP + GDP <=> ADP + GTP (R00330, EC 2.7.4.6). Catalysed by nucleoside-diphosphate kinase: LPB03_00935.

[Pyrimidine ribonucleotide biosynthesis, UMP => UDP/UTP,CDP/CTP (module M00052, complete in this genome)]
(1) UMP <=> UDP. ATP + UMP <=> ADP + UDP (R00158, EC 2.7.4.22). Catalysed by uridylate kinase: LPB03_08050.
(2) UDP <=> UTP. ATP + UDP <=> ADP + UTP (R00156, EC 2.7.4.6). Catalysed by nucleoside-diphosphate kinase: LPB03_00935.
(3) UTP <=> CTP. ATP + UTP + Ammonia <=> ADP + Orthophosphate + CTP (R00571, EC 6.3.4.2). Catalysed by CTP synthase: LPB03_16365. Alternatively: ATP + UTP + L-Glutamine + H2O <=> ADP + Orthophosphate + CTP + L-Glutamate (R00573, EC 6.3.4.2). Catalysed by CTP synthase: LPB03_16365.
(4) CTP <=> CDP. ATP + CDP <=> ADP + CTP (R00570, EC 2.7.4.6). Catalysed by nucleoside-diphosphate kinase: LPB03_00935.

[Pentose phosphate pathway, non-oxidative phase, fructose-6P => ribose-5P (module M00007, complete in this genome)]
(1) D-Fructose 6-phosphate + D-Glyceraldehyde 3-phosphate <=> D-Erythrose 4-phosphate + D-Xylulose 5-phosphate (R01067, EC 2.2.1.1). Catalysed by transketolase: LPB03_01410, LPB03_02090, LPB03_10530, LPB03_10535.
(2) D-Erythrose 4-phosphate + D-Fructose 6-phosphate <=> Sedoheptulose 7-phosphate + D-Glyceraldehyde 3-phosphate. Sedoheptulose 7-phosphate + D-Glyceraldehyde 3-phosphate <=> D-Erythrose 4-phosphate + D-Fructose 6-phosphate (R08575, EC 2.2.1.2). Catalysed by transaldolase: LPB03_09685, LPB03_16140.
(3) Sedoheptulose 7-phosphate + D-Glyceraldehyde 3-phosphate <=> D-Ribose 5-phosphate + D-Xylulose 5-phosphate (R01641, EC 2.2.1.1). Catalysed by transketolase: LPB03_01410, LPB03_02090, LPB03_10530, LPB03_10535.
(4) D-Xylulose 5-phosphate <=> D-Ribulose 5-phosphate. D-Ribulose 5-phosphate <=> D-Xylulose 5-phosphate (R01529, EC 5.1.3.1). Catalysed by ribulose-phosphate 3-epimerase: LPB03_07810.
(5) D-Ribulose 5-phosphate <=> D-Ribose 5-phosphate. D-Ribose 5-phosphate <=> D-Ribulose 5-phosphate (R01056, EC 5.3.1.6). Catalysed by ribose 5-phosphate isomerase B: LPB03_10780.

[Coenzyme A biosynthesis, pantothenate => CoA (module M00120, complete in this genome)]
(1) Pantothenate <=> D-4'-Phosphopantothenate. ATP + Pantothenate <=> ADP + D-4'-Phosphopantothenate (R03018, EC 2.7.1.33). Catalysed by type III pantothenate kinase: LPB03_06405.
(2) D-4'-Phosphopantothenate <=> (R)-4'-Phosphopantothenoyl-L-cysteine. CTP + D-4'-Phosphopantothenate + L-Cysteine <=> CMP + Diphosphate + (R)-4'-Phosphopantothenoyl-L-cysteine (R04231, EC 6.3.2.5). Catalysed by phosphopantothenoylcysteine decarboxylase / phosphopantothenate---cysteine ligase: LPB03_04430.
(3) (R)-4'-Phosphopantothenoyl-L-cysteine <=> Pantetheine 4'-phosphate. (R)-4'-Phosphopantothenoyl-L-cysteine <=> Pantetheine 4'-phosphate + CO2 (R03269, EC 4.1.1.36). Catalysed by phosphopantothenoylcysteine decarboxylase / phosphopantothenate---cysteine ligase: LPB03_04430.
(4) Pantetheine 4'-phosphate <=> Dephospho-CoA. ATP + Pantetheine 4'-phosphate <=> Diphosphate + Dephospho-CoA (R03035, EC 2.7.7.3). Catalysed by pantetheine-phosphate adenylyltransferase: LPB03_06760.
(5) Dephospho-CoA <=> CoA. ATP + Dephospho-CoA <=> ADP + CoA (R00130, EC 2.7.1.24). Catalysed by dephospho-CoA kinase: LPB03_03680.

[Galacturonate degradation, bacteria, galacturonate => pyruvate + glyceraldehyde-3P (module M00631, complete in this genome)]
(1) D-Galacturonate <=> D-Tagaturonate (R01983, EC 5.3.1.12). Catalysed by glucuronate isomerase: LPB03_10160, LPB03_14115.
(2) D-Tagaturonate <=> D-Altronate. D-Altronate + NAD+ <=> D-Tagaturonate + NADH + H+ (R02555, EC 1.1.1.58). Catalysed by tagaturonate reductase: LPB03_10140.
(3) D-Altronate <=> 2-Dehydro-3-deoxy-D-gluconate. D-Altronate <=> 2-Dehydro-3-deoxy-D-gluconate + H2O (R01540, EC 4.2.1.7). Catalysed by altronate hydrolase: LPB03_10135.
(4) 2-Dehydro-3-deoxy-D-gluconate <=> 2-Dehydro-3-deoxy-6-phospho-D-gluconate. ATP + 2-Dehydro-3-deoxy-D-gluconate <=> ADP + 2-Dehydro-3-deoxy-6-phospho-D-gluconate (R01541, EC 2.7.1.45). Catalysed by 2-dehydro-3-deoxygluconokinase: LPB03_11270, LPB03_11795.
(5) 2-Dehydro-3-deoxy-6-phospho-D-gluconate <=> Pyruvate + D-Glyceraldehyde 3-phosphate. 2-Dehydro-3-deoxy-6-phospho-D-gluconate <=> D-Glyceraldehyde 3-phosphate + Pyruvate (R05605, EC 4.1.2.14). Catalysed by 2-dehydro-3-deoxyphosphogluconate aldolase / (4S)-4-hydroxy-2-oxoglutarate aldolase: LPB03_11800.

[Adenine ribonucleotide biosynthesis, IMP => ADP,ATP (module M00049, complete in this genome)]
(1) IMP <=> N6-(1,2-Dicarboxyethyl)-AMP. GTP + IMP + L-Aspartate <=> GDP + Orthophosphate + N6-(1,2-Dicarboxyethyl)-AMP (R01135, EC 6.3.4.4). Catalysed by adenylosuccinate synthase: LPB03_04170.
(2) N6-(1,2-Dicarboxyethyl)-AMP <=> AMP. N6-(1,2-Dicarboxyethyl)-AMP <=> Fumarate + AMP (R01083, EC 4.3.2.2). Catalysed by adenylosuccinate lyase: LPB03_00805.
(3) AMP <=> ADP. ATP + AMP <=> 2 ADP (R00127, EC 2.7.4.3). Catalysed by adenylate kinase: LPB03_15130.
(4) ADP <=> ATP. ATP + NDP <=> ADP + Nucleoside triphosphate (R00331, EC 2.7.4.6). Catalysed by nucleoside-diphosphate kinase: LPB03_00935.

[CMP-KDO biosynthesis, ribulose-5P => CMP-KDO (module M00063, complete in this genome)]
(1) D-Ribulose 5-phosphate <=> D-Arabinose 5-phosphate. D-Arabinose 5-phosphate <=> D-Ribulose 5-phosphate (R01530, EC 5.3.1.13). Catalysed by arabinose-5-phosphate isomerase: LPB03_03290.
(2) D-Arabinose 5-phosphate <=> 3-Deoxy-D-manno-octulosonate 8-phosphate. 3-Deoxy-D-manno-octulosonate 8-phosphate + Orthophosphate <=> Phosphoenolpyruvate + D-Arabinose 5-phosphate + H2O (R03254, EC 2.5.1.55). Catalysed by 2-dehydro-3-deoxyphosphooctonate aldolase (KDO 8-P synthase): LPB03_15255.
(3) 3-Deoxy-D-manno-octulosonate 8-phosphate <=> 3-Deoxy-D-manno-octulosonate. 3-Deoxy-D-manno-octulosonate 8-phosphate + H2O <=> 3-Deoxy-D-manno-octulosonate + Orthophosphate (R03350, EC 3.1.3.45). Catalysed by 3-deoxy-D-manno-octulosonate 8-phosphate phosphatase (KDO 8-P phosphatase): LPB03_02690.
(4) 3-Deoxy-D-manno-octulosonate <=> CMP-3-deoxy-D-manno-octulosonate. CTP + 3-Deoxy-D-manno-octulosonate <=> Diphosphate + CMP-3-deoxy-D-manno-octulosonate (R03351, EC 2.7.7.38). Catalysed by 3-deoxy-manno-octulosonate cytidylyltransferase (CMP-KDO synthetase): LPB03_04095.

[Histidine degradation, histidine => N-formiminoglutamate => glutamate (module M00045, complete in this genome)]
(1) L-Histidine <=> Urocanate. L-Histidine <=> Urocanate + Ammonia (R01168, EC 4.3.1.3). Catalysed by histidine ammonia-lyase: LPB03_11860.
(2) Urocanate <=> 4-Imidazolone-5-propanoate. 4-Imidazolone-5-propanoate <=> Urocanate + H2O (R02914, EC 4.2.1.49). Catalysed by urocanate hydratase: LPB03_11855.
(3) 4-Imidazolone-5-propanoate <=> N-Formimino-L-glutamate. 4-Imidazolone-5-propanoate + H2O <=> N-Formimino-L-glutamate (R02288, EC 3.5.2.7). Catalysed by imidazolonepropionase: LPB03_11850.
(4) N-Formimino-L-glutamate <=> N-Formyl-L-glutamate. Reaction R02286. No gene is listed for this step.
(5) N-Formyl-L-glutamate <=> L-Glutamate. Reaction R00525. No gene is listed for this step.
  Alternative to steps 4-5: N-Formimino-L-glutamate <=> L-Glutamate. N-Formimino-L-glutamate + H2O <=> L-Glutamate + Formamide (R02285, EC 3.5.3.8). Catalysed by formiminoglutamase: LPB03_11845, LPB03_13805.

[Isoleucine biosynthesis, pyruvate => 2-oxobutanoate (module M00535, complete in this genome)]
(1) Pyruvate <=> (R)-2-Methylmalate. Acetyl-CoA + Pyruvate + H2O <=> (R)-2-Methylmalate + CoA (R07399, EC 2.3.3.21). Catalysed by (R)-citramalate synthase: LPB03_04230.
(2) (R)-2-Methylmalate <=> 2-Methylmaleate. (R)-2-Methylmalate <=> 2-Methylmaleate + H2O (R03896, EC 4.2.1.35). Catalysed by 3-isopropylmalate/(R)-2-methylmalate dehydratase large subunit: LPB03_04240; 3-isopropylmalate/(R)-2-methylmalate dehydratase small subunit: LPB03_04235.
(3) 2-Methylmaleate <=> D-erythro-3-Methylmalate. 2-Methylmaleate + H2O <=> D-erythro-3-Methylmalate (R03898, EC 4.2.1.35). Catalysed by 3-isopropylmalate/(R)-2-methylmalate dehydratase large subunit: LPB03_04240; 3-isopropylmalate/(R)-2-methylmalate dehydratase small subunit: LPB03_04235.
(4) D-erythro-3-Methylmalate <=> 2-Oxobutanoate. 2-Oxobutanoate + CO2 + NADH + H+ <=> D-erythro-3-Methylmalate + NAD+ (R00994, EC 1.1.1.85). Catalysed by 3-isopropylmalate dehydrogenase: LPB03_04225, LPB03_09365.

[Glycine cleavage system (module M00621, complete in this genome)]
(1) Glycine + Lipoylprotein <=> [Protein]-S8-aminomethyldihydrolipoyllysine + CO2 (R03425, EC 1.4.4.2). Catalysed by glycine cleavage system P protein (glycine dehydrogenase): LPB03_06925.
(2) [Protein]-S8-aminomethyldihydrolipoyllysine + Tetrahydrofolate <=> Dihydrolipoylprotein + 5,10-Methylenetetrahydrofolate + Ammonia (R04125, EC 2.1.2.10). Catalysed by glycine cleavage system T protein (aminomethyltransferase): LPB03_02380.
(3) Dihydrolipoylprotein <=> Lipoylprotein. Dihydrolipoylprotein + NAD+ <=> Lipoylprotein + NADH + H+ (R03815, EC 1.8.1.4). Catalysed by dihydrolipoyl dehydrogenase: LPB03_09035, LPB03_16275.
(4) From the substrate of step 2: Glycine + Tetrahydrofolate <=> Ammonia + 5,10-Methylenetetrahydrofolate. Glycine + Tetrahydrofolate + NAD+ <=> 5,10-Methylenetetrahydrofolate + Ammonia + CO2 + NADH + H+ (R01221, EC 1.4.1.27). Catalysed by glycine cleavage system P protein (glycine dehydrogenase): LPB03_06925; dihydrolipoyl dehydrogenase: LPB03_09035, LPB03_16275; glycine cleavage system T protein (aminomethyltransferase): LPB03_02380; glycine cleavage system H protein: LPB03_07865.

[Galactose degradation, Leloir pathway, galactose => alpha-D-glucose-1P (module M00632, complete in this genome)]
(1) D-Galactose <=> alpha-D-Galactose (R10619, EC 5.1.3.3). Catalysed by aldose 1-epimerase: LPB03_06570, LPB03_14160.
(2) alpha-D-Galactose <=> alpha-D-Galactose 1-phosphate. ATP + alpha-D-Galactose <=> ADP + alpha-D-Galactose 1-phosphate (R01092, EC 2.7.1.6). Catalysed by galactokinase: LPB03_14165.
(3) alpha-D-Galactose 1-phosphate + UDP-glucose <=> UDP-alpha-D-galactose + D-Glucose 1-phosphate. UDP-glucose + alpha-D-Galactose 1-phosphate <=> D-Glucose 1-phosphate + UDP-alpha-D-galactose (R00955, EC 2.7.7.12). Catalysed by UDPglucose--hexose-1-phosphate uridylyltransferase: LPB03_14170.
(4) UDP-alpha-D-galactose <=> UDP-glucose. UDP-glucose <=> UDP-alpha-D-galactose (R00291, EC 5.1.3.2). Catalysed by UDP-glucose 4-epimerase: LPB03_02375, LPB03_14545.

[Fatty acid biosynthesis, initiation (module M00082, complete in this genome)]
(1) Acetyl-CoA <=> Malonyl-CoA. ATP + Acetyl-CoA + HCO3- <=> ADP + Orthophosphate + Malonyl-CoA (R00742, EC 6.4.1.2). Catalysed by acetyl-CoA carboxylase, biotin carboxylase subunit: LPB03_11755; acetyl-CoA carboxylase carboxyl transferase subunit alpha: LPB03_03885; acetyl-CoA carboxylase carboxyl transferase subunit beta: LPB03_13610; acetyl-CoA carboxylase biotin carboxyl carrier protein: LPB03_11750.
(2) Malonyl-CoA <=> Malonyl-[acyl-carrier protein]. Malonyl-CoA + Acyl-carrier protein <=> CoA + Malonyl-[acyl-carrier protein] (R01626, EC 2.3.1.39). Catalysed by [acyl-carrier-protein] S-malonyltransferase: LPB03_07985.
(3) From the substrate of step 1: Acetyl-CoA <=> Acetyl-[acyl-carrier protein]. Reaction R01624. No gene is listed for this step.
(4) Acetyl-[acyl-carrier protein] + Malonyl-[acyl-carrier protein] <=> Acetoacetyl-[acp]. Reaction R04355 (LPB03_11020, LPB03_11420), as in step 1 of module M00083.
  Alternative to steps 3-4: Acetyl-CoA + Malonyl-[acyl-carrier protein] <=> Acetoacetyl-[acp]. Acetyl-CoA + Malonyl-[acyl-carrier protein] <=> Acetoacetyl-[acp] + CoA + CO2 (R10707, EC 2.3.1.180). Catalysed by 3-oxoacyl-[acyl-carrier-protein] synthase III: LPB03_05680, LPB03_06950, LPB03_07055, LPB03_11745.

[dTDP-L-Rha biosynthesis, Glc-1P => dTDP-L-Rha (module M00793, complete in this genome)]
(1) D-Glucose 1-phosphate <=> dTDP-glucose. dTTP + D-Glucose 1-phosphate <=> Diphosphate + dTDP-glucose (R02328, EC 2.7.7.24). Catalysed by glucose-1-phosphate thymidylyltransferase: LPB03_08380, LPB03_08465.
(2) dTDP-glucose <=> dTDP-4-oxo-6-deoxy-D-glucose. dTDP-glucose <=> dTDP-4-oxo-6-deoxy-D-glucose + H2O (R06513, EC 4.2.1.46). Catalysed by dTDP-glucose 4,6-dehydratase: LPB03_08470.
(3) dTDP-4-oxo-6-deoxy-D-glucose <=> dTDP-4-dehydro-beta-L-rhamnose (R06514, EC 5.1.3.13). Catalysed by dTDP-4-dehydrorhamnose 3,5-epimerase: LPB03_08460.
(4) dTDP-4-dehydro-beta-L-rhamnose <=> dTDP-L-rhamnose. dTDP-L-rhamnose + NADP+ <=> dTDP-4-dehydro-beta-L-rhamnose + NADPH + H+ (R02777, EC 1.1.1.133). Catalysed by dTDP-4-dehydrorhamnose reductase: LPB03_05240.

[Lipoic acid biosynthesis, plants and bacteria, octanoyl-ACP => dihydrolipoyl-E2/H (module M00881, complete in this genome)]
(1) Octanoyl-[acp] <=> [Lipoyl-carrier protein E2]-N6-octanoyl-L-lysine. Octanoyl-[acp] + Lipoyl-carrier protein E2 <=> [Lipoyl-carrier protein E2]-N6-octanoyl-L-lysine + Acyl-carrier protein (R12427, EC 2.3.1.181). Catalysed by lipoyl(octanoyl) transferase: LPB03_14305.
(2) [Lipoyl-carrier protein E2]-N6-octanoyl-L-lysine <=> Enzyme N6-(dihydrolipoyl)lysine. [Lipoyl-carrier protein E2]-N6-octanoyl-L-lysine + [Fe-S] cluster scaffold protein carrying a [4Fe-4S]2+ cluster + 2 S-Adenosyl-L-methionine + 2 Reduced [2Fe-2S] ferredoxin + 8 H+ <=> Enzyme N6-(dihydrolipoyl)lysine + [Fe-S] cluster scaffold protein + 2 Hydrogen sulfide + 4 Fe2+ + 2 L-Methionine + 2 5'-Deoxyadenosine + 2 Oxidized [2Fe-2S] ferredoxin (R12423, EC 2.8.1.8). Catalysed by lipoyl synthase: LPB03_04400.
(3) From the substrate of step 1: Octanoyl-[acp] <=> [Glycine cleavage system H]-N6-octanoyl-L-lysine. Octanoyl-[acp] + Glycine cleavage system H <=> [Glycine cleavage system H]-N6-octanoyl-L-lysine + Acyl-carrier protein (R12428, EC 2.3.1.181). Catalysed by lipoyl(octanoyl) transferase: LPB03_14305.
(4) [Glycine cleavage system H]-N6-octanoyl-L-lysine <=> Dihydrolipoylprotein. [Glycine cleavage system H]-N6-octanoyl-L-lysine + [Fe-S] cluster scaffold protein carrying a [4Fe-4S]2+ cluster + 2 S-Adenosyl-L-methionine + 2 Reduced [2Fe-2S] ferredoxin + 8 H+ <=> Dihydrolipoylprotein + [Fe-S] cluster scaffold protein + 2 Hydrogen sulfide + 4 Fe2+ + 2 L-Methionine + 2 5'-Deoxyadenosine + 2 Oxidized [2Fe-2S] ferredoxin (R12424, EC 2.8.1.8). Catalysed by lipoyl synthase: LPB03_04400.

[UDP-L-FucNAc biosynthesis, UDP-GlcNAc => UDP-L-FucNAc (module M00923, complete in this genome)]
(1) UDP-N-acetyl-alpha-D-glucosamine <=> UDP-2-acetamido-2,6-dideoxy-beta-L-arabino-hexos-4-ulose. UDP-N-acetyl-alpha-D-glucosamine <=> UDP-2-acetamido-2,6-dideoxy-beta-L-arabino-hexos-4-ulose + H2O (R09697, EC 4.2.1.115). Catalysed by UDP-N-acetylglucosamine 4,6-dehydratase: LPB03_07090.
(2) UDP-2-acetamido-2,6-dideoxy-beta-L-arabino-hexos-4-ulose <=> UDP-2-acetamido-2,6-dideoxy-beta-L-lyxo-4-hexulose (R12553, EC 1.1.1.367). Catalysed by UDP-2-acetamido-2,6-beta-L-arabino-hexul-4-ose reductase: LPB03_07080.
(3) UDP-2-acetamido-2,6-dideoxy-beta-L-lyxo-4-hexulose <=> UDP-2-acetamido-2,6-dideoxy-beta-L-talose. UDP-2-acetamido-2,6-dideoxy-beta-L-lyxo-4-hexulose + NADPH + H+ <=> UDP-2-acetamido-2,6-dideoxy-beta-L-talose + NADP+ (R12552, EC 1.1.1.367). Catalysed by UDP-2-acetamido-2,6-beta-L-arabino-hexul-4-ose reductase: LPB03_07080.
(4) UDP-2-acetamido-2,6-dideoxy-beta-L-talose <=> UDP-N-acetyl-beta-L-fucosamine (R10676, EC 5.1.3.28). Catalysed by UDP-N-acetyl-L-fucosamine synthase: LPB03_07075.

[Proline metabolism (module M00972, complete in this genome)]
(1) L-Ornithine <=> L-Glutamate 5-semialdehyde. L-Ornithine + 2-Oxoglutarate <=> L-Glutamate 5-semialdehyde + L-Glutamate (R00667, EC 2.6.1.13). Catalysed by ornithine--oxo-acid transaminase: LPB03_01610.
(2) L-Glutamate 5-semialdehyde <=> (S)-1-Pyrroline-5-carboxylate. L-Glutamate 5-semialdehyde <=> (S)-1-Pyrroline-5-carboxylate + H2O (R03314). Non-enzymatic.
(3) (S)-1-Pyrroline-5-carboxylate <=> L-Proline. L-Proline + NAD+ <=> (S)-1-Pyrroline-5-carboxylate + NADH + H+ (R01248, EC 1.5.1.2). Catalysed by pyrroline-5-carboxylate reductase: LPB03_01900, LPB03_03970. Alternatively: L-Proline + NADP+ <=> (S)-1-Pyrroline-5-carboxylate + NADPH + H+ (R01251, EC 1.5.1.2). Catalysed by pyrroline-5-carboxylate reductase: LPB03_01900, LPB03_03970.
(4) L-Proline <=> (S)-1-Pyrroline-5-carboxylate. L-Proline + Quinone <=> (S)-1-Pyrroline-5-carboxylate + Hydroquinone (R01253, EC 1.5.5.2). Catalysed by proline dehydrogenase: LPB03_01365.
